1-Acyl-sn-glycero-3-phosphoglycerol (N-C14:0) metabolism (SMP0701277)

Organism: Mitsuokella jalaludinii
Category: Metabolite Pathway / Metabolic
Propagated by homology from SMP0653495

Summary
The metabolism of 1-Acyl-sn-glycero-3-phosphoethanolamine compounds represents a tightly coordinated sequence of biosynthetic and degradative processes that connect lipid metabolism with central carbon pathways such as glycolysis. The pathway typically begins with the formation of glycerol 3-phosphate, generated through the NADPH-dependent reduction of dihydroxyacetone phosphate (DHAP) by glycerol-3-phosphate dehydrogenase, linking the lipid pathway to glycolytic intermediates. This glycerol 3-phosphate then serves as a foundational scaffold for phospholipid biosynthesis. In the first acylation step, glycerol-3-phosphate acyltransferase transfers an acyl group from a corresponding acyl-CoA (such as lauroyl-, myristoyl-, or palmitoyl-CoA) to the sn-1 position, producing a lysophosphatidic acid (LysoPA) species. A second acyl chain, typically unsaturated, is added at the sn-2 position by 1-acylglycerol-3-phosphate O-acyltransferase, forming a fully acylated phosphatidic acid (PA). This PA is then activated by CDP-diglyceride synthetase using cytidine triphosphate (CTP) to yield CDP-diacylglycerol (CDP-DG), a key intermediate in the biosynthesis of phospholipids. Through the action of phosphatidylserine synthase, L-serine is incorporated to form phosphatidylserine (PS), which is subsequently decarboxylated by phosphatidylserine decarboxylase to produce phosphatidylethanolamine (PE). This PE can then undergo N-acylation of its ethanolamine headgroup, catalyzed by phospholipase A1, which transfers an additional acyl group (often saturated) from an acyl-CoA to form 1-Acyl-sn-glycero-3-phosphoethanolamine (N-acyl-PE). At this point, the N-acyl-PE molecule may function as a membrane-associated signaling or structural lipid. However, it can also be routed back into central metabolism. Glycerophosphoryl diester phosphodiesterase hydrolyzes the compound to yield 1-acyl-sn-glycerol 3-phosphate, ethanolamine, and a proton. The liberated ethanolamine is further catabolized by ethanolamine ammonia-lyase, which converts it into acetaldehyde and ammonia. Acetaldehyde is then oxidized by acetaldehyde dehydrogenase in the presence of NAD⁺ and Coenzyme A to form acetyl-CoA, a core metabolic intermediate that feeds directly into the TCA cycle or glycolysis via the acetyl-CoA.